One subsystem of AGORA2 Enterococcus faecalis SF24397, a genome-scale metabolic model of Enterococcus faecalis SF24397, version 2.01: 14 reactions and 7 genes.

1. (S)-2-methylbutanoyl-CoA:enzyme N6-(dihydrolipoyl)lysine S-(2-methylbutanoyl)transferase, EC 2.3.1.168
   2-methylbutanoyl-CoA(4-) + dihydrolipoamide <=> S-(2-Methylbutanoyl)-dihydrolipoamide + CoA  (cytosol)
   Genes: UCA_RS10175

2. 3-methylbutanoyl-CoA:enzyme N6-(dihydrolipoyl)lysine, EC 2.3.1.168
   dihydrolipoamide + Isovaleryl-CoA <=> S-(2-Methylbutanoyl)-dihydrolipoamide + CoA  (cytosol)
   Genes: UCA_RS10175

3. LPAMMBT2, EC 1.2.4.4
   2-Methyl-1-hydroxybutyl-TPP + lipoamide <=> S-(2-Methylbutanoyl)-dihydrolipoamide + Thiamine diphosphate  (cytosol)
   Genes: UCA_RS10180 and UCA_RS10185

4. Branched-chain alpha-keto acid dehydrogenase, E1 component, beta subunit (EC 1.2.4.4)
   3-methyl-2-oxobutanoate + H+ + Thiamine diphosphate => 2-Methyl-1-hydroxypropyl-TPP + CO2  (cytosol)
   Genes: UCA_RS10185 and UCA_RS10180

5. LPAMMPT, EC 1.2.4.4
   2-Methyl-1-hydroxypropyl-TPP + lipoamide <=> S-(2-Methylpropanoyl)-dihydrolipoamide + Thiamine diphosphate  (cytosol)
   Genes: UCA_RS10185 and UCA_RS10180

6. 2-methylpropanoyl-coa[c]:enzyme N6-(dihydrolipoyl)lysine, EC 2.3.1.168
   dihydrolipoamide + isobutyryl-CoA(4-) <=> S-(2-Methylpropanoyl)-dihydrolipoamide + CoA  (cytosol)
   Genes: UCA_RS10175

7. 3 methyl 2 oxopentanoate decarboxylase, EC 1.2.4.4
   3-methyl-2-oxopentanoate + H+ + Thiamine diphosphate => 2-Methyl-1-hydroxybutyl-TPP + CO2  (cytosol)
   Genes: UCA_RS10185 and UCA_RS10180

8. 4-methyl-2-oxopentanoate decarboxylase, EC 1.2.4.4
   4-methyl-2-oxopentanoate + H+ + Thiamine diphosphate => 3-Methyl-1-hydroxybutyl-TPP + CO2  (cytosol)
   Genes: UCA_RS10180 and UCA_RS10185

9. LPAMMBT, EC 1.2.4.4
   3-Methyl-1-hydroxybutyl-TPP + lipoamide <=> S-(3-Methylbutanoyl)-dihydrolipoamide + Thiamine diphosphate  (cytosol)
   Genes: UCA_RS10180 and UCA_RS10185

10. pyruvatethiamin diphosphate acetaldehydetransferase, EC 2.2.1.6
   H+ + Pyruvate + Thiamine diphosphate => CO2 + Hydroxy ethyl Thiamin diphosphate  (cytosol)
   Genes: UCA_RS08365 or (UCA_RS09065 and UCA_RS09060)

11. Lipoamide synthase, EC 1.2.4.1
   S-Acetyldihydrolipoamide + Thiamine diphosphate => Hydroxy ethyl Thiamin diphosphate + lipoamide  (cytosol)
   Genes: UCA_RS09060 and UCA_RS09065

12. Isoleucine Transaminase, EC 2.6.1.42
   2-Oxoglutarate + L-isoleucine <=> 3-methyl-2-oxopentanoate + L-glutamate  (cytosol)
   Genes: 1158618.3.1738_18.peg

13. Leucine Transaminase, EC 2.6.1.42, 2.6.1.6, 2.6.1.67
   2-Oxoglutarate + L-leucine <=> 4-methyl-2-oxopentanoate + L-glutamate  (cytosol)
   Genes: 1158618.3.1738_18.peg

14. Valine Transaminase, EC 2.6.1.42, 2.6.1.6
   2-Oxoglutarate + L-valine <=> 3-methyl-2-oxobutanoate + L-glutamate  (cytosol)
   Genes: 1158618.3.1738_18.peg

Subsystem: Valine, leucine, and isoleucine metabolism